Inositol phosphate metabolism in Homo sapiens
Subsystem of model (SysBioChalmers/EnzymeConstrained_humanModels), a genome-scale metabolic model of Homo sapiens. It holds 84 reactions and 84 genes.

reaction | equation | compartment | EC | gene rule | PMID
HMR_7654 | 5-pp-inspP5 + H2O → H+ + myo-inositol-hexakisphosphate + Pi | nucleus | 2.7.4.21 | IP6K2 or PPIP5K2 or PPIP5K1 or IP6K1 | -
HMR_8800 | 1D-myo-inositol-1,3,4,6-tetrakisphosphate + ATP → 1D-myo-inositol-1,3,4,5,6-pentakisphosphate + ADP + H+ | nucleus | 2.7.1.151 | IPMK | -
HMR_8836 | 1D-myo-inositol-bisdiphosphate-tetrakisphosphate + 2 H2O → 1D-myo-inositol-1,3,4,5,6-pentakisphosphate + Pi + PPi | nucleus | 2.7.4.21 | IP6K2 or PPIP5K2 or PPIP5K1 or IP6K1 | -
PMI1346PHn: Diphosphoinositol-1, 3, 4, 6-Tetrakisphosphate Diphosphohydrolase, Nucleus | 1D-myo-inositol-bisdiphosphate-tetrakisphosphate + H2O → 1D-myo-inositol-1,3,4,5,6-pentakisphosphate + H+ + Pi | nucleus | - | IP6K2 or IP6K1 | 11502751
HMR_0663 | H2O + PI pool → 1,2-diacylglycerol-LD-PI pool + inositol-1-phosphate | cytosol | 3.1.4.11 | PLCB4 or PLCH1 or PLCD4 or PLCG1 or PLCE1 or PLCB3 or PLCD3 or PLCD1 or PLCXD2 | 11509606, 7356635
HMR_4308 | inositol-1-phosphate → glucose-6-phosphate | cytosol | 5.5.1.4 | ISYNA1 | 12941308
HMR_6572 | glucose-6-phosphate → 1D-myo-inositol-3-phosphate | cytosol | 5.5.1.4 | ISYNA1 | -
HMR_6571 | 1D-myo-inositol-3-phosphate + H2O → inositol + Pi | cytosol | 3.1.3.25 | BPNT2 or IMPA1 or IMPA2 | -
HMR_6540 | H2O + inositol-1-phosphate → inositol + Pi | cytosol | 3.1.3.25 | BPNT2 or IMPA1 or IMPA2 | 1319157, 2829849, 2906139, 2999094
HMR_6542 | ATP + PI pool → 1-phosphatidyl-1D-myo-inositol-3-phosphate + ADP + H+ | cytosol | 2.7.1.137 | PIK3C3 | -
HMR_6543 | 1-phosphatidyl-1D-myo-inositol-3-phosphate + H2O → PI pool + Pi | cytosol | 3.1.3.64 | MTMR12 or MTM1 | 7556092
HMR_6546 | ATP + PI pool → 1-phosphatidyl-1D-myo-inositol-4-phosphate + ADP + H+ | cytosol | 2.7.1.67 | PI4K2B or PI4KB or PI4K2A or PI4KA or ENSG00000281028 | 7556092
HMR_6547 | 1-phosphatidyl-1D-myo-inositol-4-phosphate + H2O → PI pool + Pi | cytosol | 3.1.3.- | PHPT1 or MTMR1 or MTMR2 or TNS2 or NT5DC3 or FIG4 or NT5C or SGPP1 or CTDSPL2 or MTMR6 or DUSP11 or PTPDC1 or PLPP7 or SGPP2 or MTMR14 or INPPL1 or PMPCA or INPP5F or NT5M or PLPP6 or SACM1L or MDP1 | 7556092
HMR_6579 | ATP + PI pool → 1-phosphatidyl-1D-myo-inositol-5-phosphate + ADP | cytosol | 2.7.1.68 | PIP5K1A or PIP5K1C | 9211928, 10231032, 11493657, 10358929
HMR_6554 | 1-phosphatidyl-1D-myo-inositol-5-phosphate + ATP → ADP + phosphatidylinositol-4,5-bisphosphate | cytosol | 2.7.1.149 | PIP4K2A or PIP4K2C or PIP4K2B | 9356448, 7567999, 11756679, 9295334, 7556092
HMR_6552 | H2O + phosphatidylinositol-4,5-bisphosphate → 1-phosphatidyl-1D-myo-inositol-4-phosphate + Pi | cytosol | 3.1.3.36 | SYNJ2 or OCRL or INPP5E or SYNJ1 or INPP5B | -
HMR_6548 | 1-phosphatidyl-1D-myo-inositol-4-phosphate + ATP → 1-phosphatidyl-1D-myo-inositol-3,4-bisphosphate + ADP + H+ | cytosol | 2.7.1.154 | PIK3C2A and PIK3C2B | -
HMR_6549: 1-Phosphatidyl-1D-Myo-Inositol-3, 4-Bisphosphate 4-Phosphohydrolase | 1-phosphatidyl-1D-myo-inositol-3,4-bisphosphate + H2O → 1-phosphatidyl-1D-myo-inositol-3-phosphate + Pi | cytosol | 3.1.3.66 | INPP4A | -
HMR_6544 | 1-phosphatidyl-1D-myo-inositol-3-phosphate + ATP → 1-phosphatidyl-myo-inositol-3,5-bisphosphate + ADP | cytosol | 2.7.1.150 | PIKFYVE | 9211928, 10231032, 11493657, 10358929
HMR_6545: HMR 6545 | 1-phosphatidyl-myo-inositol-3,5-bisphosphate + H2O → 1-phosphatidyl-1D-myo-inositol-3-phosphate + Pi | cytosol | 3.1.3.- | PHPT1 or MTMR1 or MTMR2 or TNS2 or NT5DC3 or FIG4 or NT5C or SGPP1 or CTDSPL2 or MTMR6 or DUSP11 or PTPDC1 or PLPP7 or SGPP2 or MTMR14 or INPPL1 or PMPCA or INPP5F or NT5M or PLPP6 or SACM1L or MDP1 | -
HMR_8813 | 1-phosphatidyl-1D-myo-inositol-3-phosphate + ATP → 1-phosphatidyl-1D-myo-inositol-3,4-bisphosphate + ADP + H+ | cytosol | 2.7.1.68 | PIP5K1A or PIP5K1C | -
HMR_6550: Phosphatidylinositol-3, 4, 5-Trisphosphate 3-Phosphatase | 1-phosphatidyl-1D-myo-inositol-3,4-bisphosphate + H2O → 1-phosphatidyl-1D-myo-inositol-4-phosphate + Pi | cytosol | 3.1.3.67 | PTEN | -
HMR_6551 | 1-phosphatidyl-1D-myo-inositol-4-phosphate + ATP → ADP + H+ + phosphatidylinositol-4,5-bisphosphate | cytosol | 2.7.1.68 | PIP5K1A or PIP5K1C | -
HMR_6553 | H2O + phosphatidylinositol-4,5-bisphosphate → 1-phosphatidyl-1D-myo-inositol-5-phosphate + Pi | cytosol | 3.1.3.78 | PIP4P2 or PIP4P1 | -
HMR_6583: Phosphatidylinositol-3, 4, 5-Trisphosphate 3-Phosphatase | 1-phosphatidyl-1D-myo-inositol-5-phosphate + H2O → PI pool + Pi | cytosol | 3.1.3.67 | PTEN | 7556092, 9367831
HMR_8832 | H2O + PI pool → 1,2-diacylglycerol-LD-TAG pool + H+ + inositol-1-phosphate | cytosol | 3.1.4.11 | PLCB4 or PLCH1 or PLCD4 or PLCG1 or PLCE1 or PLCB3 or PLCD3 or PLCD1 or PLCXD2 | -
HMR_6587 | 1-phosphatidyl-1D-myo-inositol-5-phosphate + ATP → 1-phosphatidyl-myo-inositol-3,5-bisphosphate + ADP + H+ | cytosol | 2.7.1.137 | PIK3C3 | 9211928, 9043658, 11493657, 10358929
HMR_8824 | 1-phosphatidyl-1D-myo-inositol-5-phosphate + ATP → ADP + H+ + phosphatidylinositol-3,5-bisphosphate | cytosol | 2.7.1.137 | PIK3C3 | -
HMR_6591 | H2O + phosphatidylinositol-3,5-bisphosphate → 1-phosphatidyl-1D-myo-inositol-5-phosphate + Pi | cytosol | 3.1.3.- | PHPT1 or MTMR1 or MTMR2 or TNS2 or NT5DC3 or FIG4 or NT5C or SGPP1 or CTDSPL2 or MTMR6 or DUSP11 or PTPDC1 or PLPP7 or SGPP2 or MTMR14 or INPPL1 or PMPCA or INPP5F or NT5M or PLPP6 or SACM1L or MDP1 | 7556092
HMR_6595: 1-Phosphatidylinositol-4-Phosphate 5-Kinase | ATP + phosphatidylinositol-3,5-bisphosphate → ADP + H+ + phosphatidylinositol-3,4,5-trisphosphate | cytosol | 2.7.1.68 | PIP5K1A or PIP5K1C | 9211928, 10231032, 11493657, 10358929
HMR_6556 | H2O + phosphatidylinositol-3,4,5-trisphosphate → phosphatidylinositol-4,5-bisphosphate + Pi | cytosol | 3.1.3.67 | PTEN | -
HMR_6555 | ATP + phosphatidylinositol-4,5-bisphosphate → ADP + H+ + phosphatidylinositol-3,4,5-trisphosphate | cytosol | 2.7.1.153 | (PIK3CA and PIK3R1) or PIK3CB or PIK3R2 or PIK3R3 or PIK3CD or PIK3R6 | -
HMR_6557 | H2O + phosphatidylinositol-3,4,5-trisphosphate → 1-phosphatidyl-1D-myo-inositol-3,4-bisphosphate + Pi | cytosol | 3.1.3.- | PHPT1 or MTMR1 or MTMR2 or TNS2 or NT5DC3 or FIG4 or NT5C or SGPP1 or CTDSPL2 or MTMR6 or DUSP11 or PTPDC1 or PLPP7 or SGPP2 or MTMR14 or INPPL1 or PMPCA or INPP5F or NT5M or PLPP6 or SACM1L or MDP1 | 7556092
HMR_6592 | 1-phosphatidyl-1D-myo-inositol-3,4-bisphosphate + ATP → ADP + H+ + phosphatidylinositol-3,4,5-trisphosphate | cytosol | 2.7.1.68 | PIP5K1A or PIP5K1C | 9211928, 10231032, 11493657, 10358929
HMR_6558: Phosphatidylinositol-3, 4, 5-Trisphosphate 3-Phosphatase | H2O + phosphatidylinositol-3,4,5-trisphosphate → phosphatidylinositol-3,5-bisphosphate + Pi | cytosol | 3.1.3.67 | PTEN | 7556092
HMR_6559 | H2O + phosphatidylinositol-4,5-bisphosphate → 1,2-diacylglycerol-LD-TAG pool + D-myo-inositol-1,4,5-trisphosphate + H+ | cytosol | 3.1.4.11 | PLCB4 or PLCH1 or PLCD4 or PLCG1 or PLCE1 or PLCB3 or PLCD3 or PLCD1 or PLCXD2 | -
HMR_6560 | D-myo-inositol-1,4,5-trisphosphate + H2O → 1D-myo-inositol-1,4-bisphosphate + Pi | cytosol | 3.1.3.56 | INPP5A or INPP5K | -
HMR_6561 | 1D-myo-inositol-1,4-bisphosphate + H2O → 1D-myo-inositol-4-phosphate + Pi | cytosol | 3.1.3.57 | INPP1 | -
HMR_6562 | 1D-myo-inositol-4-phosphate + H2O → inositol + Pi | cytosol | 3.1.3.25 | BPNT2 or IMPA1 or IMPA2 | -
HMR_6563 | ATP + D-myo-inositol-1,4,5-trisphosphate → 1D-myo-inositol-1,3,4,5-tetrakisphosphate + ADP + H+ | cytosol | 2.7.1.127 | ITPKC or ITPKA or ITPKB | -
HMR_6564 | 1D-myo-inositol-1,3,4,5-tetrakisphosphate + H2O → D-myo-inositol-1,4,5-trisphosphate + Pi | cytosol | 3.1.3.62 | MINPP1 | -
HMR_6573 | ATP + D-myo-inositol-1,4,5-trisphosphate → 1D-myo-inositol-1,4,5,6-tetrakisphosphate + ADP + H+ | cytosol | 2.7.1.151 | IPMK | -
HMR_6574 | 1D-myo-inositol-1,4,5,6-tetrakisphosphate + ATP → 1D-myo-inositol-1,3,4,5,6-pentakisphosphate + ADP + H+ | cytosol | 2.7.1.151 | IPMK | -
HMR_6575 | 1D-myo-inositol-1,3,4,5,6-pentakisphosphate + ADP + H+ ⇌ 1D-myo-inositol-3,4,5,6-tetrakisphosphate + ATP | cytosol | 2.7.1.134 | ITPK1 | -
HMR_6576 | 1D-myo-inositol-1,3,4,5,6-pentakisphosphate + ATP → ADP + H+ + myo-inositol-hexakisphosphate | cytosol | 2.7.1.158 | IPPK | -
HMR_7652 | ATP + myo-inositol-hexakisphosphate → 5-pp-inspP5 + ADP | cytosol | 2.7.4.21 | IP6K2 or PPIP5K2 or PPIP5K1 or IP6K1 | -
HMR_7655 | 5-pp-inspP5 + H2O → H+ + myo-inositol-hexakisphosphate + Pi | cytosol | 3.6.1.52 | NUDT4 or NUDT11 or NUDT3 | -
HMR_7656 | 5-pp-inspP5 + ATP → 1D-myo-inositol-bisdiphosphate-tetrakisphosphate + ADP | cytosol | 2.7.4.24 | PPIP5K2 or PPIP5K1 | -
HMR_8835 | 1D-myo-inositol-bisdiphosphate-tetrakisphosphate + 2 H2O → 1D-myo-inositol-1,3,4,5,6-pentakisphosphate + Pi + PPi | cytosol | 2.7.4.21 | IP6K2 or PPIP5K2 or PPIP5K1 or IP6K1 | -
PMI1346PH: Diphosphoinositol-1, 3, 4, 6-Tetrakisphosphate Diphosphohydrolase | 1D-myo-inositol-bisdiphosphate-tetrakisphosphate + H2O → 1D-myo-inositol-1,3,4,5,6-pentakisphosphate + H+ + Pi | cytosol | 3.1.4.3 | IP6K1 | 11502751
HMR_6565 | 1D-myo-inositol-1,3,4,5-tetrakisphosphate + H2O → 1D-myo-inositol-1,3,4-trisphosphate + Pi | cytosol | 3.1.3.56, 3.1.3.86 | INPP5A or INPP5K | -
HMR_6566 | 1D-myo-inositol-1,3,4-trisphosphate + ATP → 1D-myo-inositol-1,3,4,5-tetrakisphosphate + ADP + H+ | cytosol | 2.7.1.159 | ITPK1 | -
HMR_6567 | 1D-myo-inositol-1,3,4-trisphosphate + ATP → 1D-myo-inositol-1,3,4,6-tetrakisphosphate + ADP + H+ | cytosol | 2.7.1.159 | ITPK1 | -
HMR_6568 | 1D-myo-inositol-1,3,4,6-tetrakisphosphate + ATP → 1D-myo-inositol-1,3,4,5,6-pentakisphosphate + ADP + H+ | cytosol | 2.7.1.140 | IPMK | -
HMR_6569 | 1D-myo-inositol-1,3,4-trisphosphate + H2O → 1D-myo-inositol-3,4-bisphosphate + Pi | cytosol | 3.1.3.57 | INPP1 | -
HMR_6570 | 1D-myo-inositol-3,4-bisphosphate + H2O → 1D-myo-inositol-3-phosphate + Pi | cytosol | 3.1.3.66 | INPP4A | -
HMR_8801 | 1D-myo-inositol-1,3,4-trisphosphate + H2O → inositol-1,3-bisphosphate + Pi | cytosol | - | - | -
HMR_8802 | H2O + inositol-1,3-bisphosphate → inositol-1-phosphate + Pi | cytosol | - | MTM1 | -
HMR_8822 | 1-phosphatidyl-1D-myo-inositol-4-phosphate + H2O → 1,2-diacylglycerol-LD-TAG pool + 1D-myo-inositol-1,4-bisphosphate + H+ | cytosol | 3.1.4.11 | PLCB4 or PLCH1 or PLCD4 or PLCG1 or PLCE1 or PLCB3 or PLCD3 or PLCD1 or PLCXD2 | -
HMR_8815 | 1-phosphatidyl-1D-myo-inositol-3-phosphate + ATP → ADP + H+ + phosphatidylinositol-3,5-bisphosphate | cytosol | 2.7.1.68 | PIP5K1A or PIP5K1C | -
HMR_6580: 1-Phosphatidylinositol-4-Phosphate 5-Kinase | ATP + PI pool → 1-phosphatidyl-1D-myo-inositol-5-phosphate + ADP | Golgi apparatus | 2.7.1.68 | PIP5K1A or PIP5K1C | 9211928, 10231032, 11493657, 10358929
HMR_6584: Phosphatidylinositol-3, 4, 5-Trisphosphate 3-Phosphatase | 1-phosphatidyl-1D-myo-inositol-5-phosphate + H2O → PI pool + Pi | Golgi apparatus | 3.1.3.67 | PTEN | 7556092, 9367831
HMR_6581 | ATP + PI pool → 1-phosphatidyl-1D-myo-inositol-5-phosphate + ADP | endoplasmic reticulum | 2.7.1.68 | PIP5K1A or PIP5K1C | 9211928, 10231032, 11493657, 10358929
HMR_6585 | 1-phosphatidyl-1D-myo-inositol-5-phosphate + H2O → PI pool + Pi | endoplasmic reticulum | 3.1.3.67 | PTEN | 7556092, 9367831
HMR_8799 | 1D-myo-inositol-1,3,4,5-tetrakisphosphate + ATP → 1D-myo-inositol-1,3,4,5,6-pentakisphosphate + ADP + H+ | nucleus | 2.7.1.151 | IPMK | -
HMR_8803 | 1D-myo-inositol-1,4,5,6-tetrakisphosphate + ATP → 1D-myo-inositol-1,3,4,5,6-pentakisphosphate + ADP + H+ | nucleus | 2.7.1.151 | IPMK | -
HMR_8804 | ATP + D-myo-inositol-1,4,5-trisphosphate → 1D-myo-inositol-1,4,5,6-tetrakisphosphate + ADP + H+ | nucleus | 2.7.1.151 | IPMK | -
HMR_8805 | ATP + D-myo-inositol-1,4,5-trisphosphate → 1D-myo-inositol-1,3,4,5-tetrakisphosphate + ADP + H+ | nucleus | 2.7.1.151 | IPMK | -
HMR_8807 | H2O + phosphatidylinositol-3,4,5-trisphosphate → phosphatidylinositol-4,5-bisphosphate + Pi | nucleus | 3.1.3.67 | PTEN | -
HMR_8816 | ATP + phosphatidylinositol-4,5-bisphosphate → ADP + H+ + phosphatidylinositol-3,4,5-trisphosphate | nucleus | - | PIK3CB or PIK3CA or PIK3CD | -
HMR_8808 | H2O + phosphatidylinositol-3,4,5-trisphosphate → 1-phosphatidyl-1D-myo-inositol-3,4-bisphosphate + Pi | nucleus | - | INPPL1 | -
HMR_8809 | 1-phosphatidyl-1D-myo-inositol-3,4-bisphosphate + H2O → 1-phosphatidyl-1D-myo-inositol-4-phosphate + Pi | nucleus | - | MTM1 | -
HMR_8819 | 1-phosphatidyl-1D-myo-inositol-4-phosphate + ATP → 1-phosphatidyl-1D-myo-inositol-3,4-bisphosphate + ADP + H+ | nucleus | - | PIK3C2A and PIK3C2B | -
HMR_8810 | 1-phosphatidyl-1D-myo-inositol-3,4-bisphosphate + H2O → 1-phosphatidyl-1D-myo-inositol-3-phosphate + Pi | nucleus | - | INPP4A | -
HMR_8812 | 1-phosphatidyl-1D-myo-inositol-3-phosphate + H2O → PI pool + Pi | nucleus | - | MTM1 | -
HMR_8829 | ATP + PI pool → 1-phosphatidyl-1D-myo-inositol-3-phosphate + ADP + H+ | nucleus | - | PIK3C3 | -
HMR_8814 | 1-phosphatidyl-1D-myo-inositol-3-phosphate + ATP → 1-phosphatidyl-1D-myo-inositol-3,4-bisphosphate + ADP + H+ | nucleus | - | PIP5K1A or PIP5K1C | -
HMR_8811 | 1-phosphatidyl-1D-myo-inositol-3,4-bisphosphate + ATP → ADP + H+ + phosphatidylinositol-3,4,5-trisphosphate | nucleus | - | PIP5K1A or PIP5K1C | -
HMR_8830 | ATP + PI pool → 1-phosphatidyl-1D-myo-inositol-4-phosphate + ADP + H+ | nucleus | - | PI4K2B or PI4KB or PI4K2A or PI4KA or ENSG00000281028 | -
HMR_8821 | 1-phosphatidyl-1D-myo-inositol-4-phosphate + ATP → ADP + H+ + phosphatidylinositol-4,5-bisphosphate | nucleus | - | PIP5K1A or PIP5K1C | -
HMR_8817 | H2O + phosphatidylinositol-4,5-bisphosphate → 1-phosphatidyl-1D-myo-inositol-4-phosphate + Pi | nucleus | - | SYNJ2 or OCRL or INPP5E or SYNJ1 or INPP5B | -
HMR_8818 | H2O + phosphatidylinositol-4,5-bisphosphate → 1,2-diacylglycerol-LD-TAG pool + D-myo-inositol-1,4,5-trisphosphate + H+ | nucleus | 3.1.4.11 | PLCB4 or PLCD4 or PLCG1 or PLCE1 or PLCB3 or PLCD3 or PLCD1 | -
HMR_8831 | ATP + PI pool → 1-phosphatidyl-1D-myo-inositol-5-phosphate + ADP | nucleus | - | PIP5K1A or PIP5K1C | -
HMR_8826 | 1-phosphatidyl-1D-myo-inositol-5-phosphate + ATP → ADP + phosphatidylinositol-4,5-bisphosphate | nucleus | - | PIP4K2A or PIP4K2C or PIP4K2B | -